One subsystem of Path2Models BMID000000140727, a genome-scale metabolic model of Aminobacterium colombiense (strain DSM 12261 / ALA-1): 2 reactions and 9 genes.
The model assigns no subsystems; reactions are grouped by the KEGG pathway of their KEGG reaction, so a group may be only a fragment of its pathway. Arrows are two-way because the pipeline did not curate directions.

reaction | equation | compartment | EC | gene rule | PMID
D-alanine:D-alanine ligase (ADP-forming) | H(+) + D-alanyl-D-alanine + ADP + phosphate <=> 2 D-alanine zwitterion + ATP | intracellular | 6.3.2.4 | AMICO_RS00905 or AMICO_RS00910 or AMICO_RS07490 or MetaCyc_GHQ0_187_MONOMER or MetaCyc_GHQ0_188_MONOMER or MetaCyc_GHQ0_1524_MONOMER | -
alanine racemase | D-alanine zwitterion <=> L-alanine zwitterion | intracellular | 5.1.1.1 | alr or alr or MetaCyc_GHQ0_212_MONOMER or MetaCyc_GHQ0_1443_MONOMER | -

Subsystem: D-Alanine metabolism